Fatty acid elongation in Sulfolobus acidocaldarius Ron12/I
Subsystem of Path2Models BMID000000142769, a genome-scale metabolic model of Sulfolobus acidocaldarius Ron12/I. It holds 2 reactions and 9 genes.
The model assigns no subsystems; reactions are grouped by the KEGG pathway of their KEGG reaction, so a group may be only a fragment of its pathway. Arrows are two-way because the pipeline did not curate directions.

1. butanoyl-CoA:acetyl-CoA C-butanoyltransferase (MNXR343_i), EC 2.3.1.155, 2.3.1.16, 2.3.1.9
   CoA + 3-oxohexanoyl-CoA <-> acetyl-CoA(4-) + butanoyl-CoA  (intracellular)
   Genes: SACRON12I_RS04600 or SACRON12I_RS05310 or SACRON12I_RS05345 or SACRON12I_RS10680 or SACRON12I_RS10790 or SACRON12I_RS10795 or SACRON12I_RS11070

2. Palmitoyl-CoA hydrolase (MNXR1988_i), EC 3.1.2.2, 3.1.2.22
   H2O + palmitoyl-CoA <-> H(+) + palmitate + CoA  (intracellular)
   Genes: SACRON12I_RS09495 or SACRON12I_RS10670